One subsystem of Brevibacterium casei S18 (Tharos-ux/miscoto_tp), a genome-scale metabolic model of Brevibacterium casei S18: 7 reactions and 8 genes.

1. N-acetylglutamate synthase, EC 2.3.1.1
   L-glutamate(1-) + Acetyl-CoA → proton + Coenzyme A + N-acetyl-L-glutamate(2-)  (cytosol)
   Genes: 1229781.4.peg.3202

2. Acetylornithine deacetylase, reversible, EC 3.5.1.14, 3.5.1.16
   Water + N(2)-acetyl-L-ornithine ⇌ acetate + Ornithine  (cytosol)
   Genes: g.25726.CDS.2244 or g.25726.CDS.2736

3. ornithine carbamoyltransferase, EC 2.1.3.3
   Carbamoyl phosphate + Ornithine ⇌ proton + hydrogenphosphate + L-citrulline  (cytosol)
   Genes: g.25726.CDS.3111

4. Ornithine Decarboxylase, EC 4.1.1.17
   proton + Ornithine → carbon dioxide + Putrescine  (cytosol)
   Genes: g.25726.CDS.2419 or g.25726.CDS.875

5. spermidine synthase, EC 2.5.1.16
   Putrescine + S-Adenosylmethioninamine → proton + Spermidine + 5-Methylthioadenosine  (cytosol)
   Genes: g.25726.CDS.2203

6. N-acetyl-g-glutamyl-phosphate reductase, EC 1.2.1.38
   Nicotinamide adenine dinucleotide phosphate + hydrogenphosphate + 2-acetamido-5-oxopentanoate ⇌ proton + Nicotinamide adenine dinucleotide phosphate - reduced + N-acetyl-L-gamma-glutamyl phosphate(3-)  (cytosol)
   Genes: 1229781.4.peg.3203

7. L-glutamate 5-semialdehyde dehydratase (spontaneous), EC 2.4.1.38
   L-Glutamate 5-semialdehyde → Water + proton + 1-Pyrroline-5-carboxylate  (cytosol)
   Genes: unknown gene

Genes: 1229781.4.peg.3202, g.25726.CDS.2244, g.25726.CDS.2736, 1229781.4.peg.3203, g.25726.CDS.3111, g.25726.CDS.2419, g.25726.CDS.875, g.25726.CDS.2203

Subsystem: Urea cycle